Biosynthesis of cofactors - Luteibacter aegosomaticola (part 2 of 2)
KEGG pathway laes01240
Organism: Luteibacter aegosomaticola (Prokaryotes > Bacteria > other Gammaproteobacteria > Luteibacter)
The steps and any description are KEGG's general ones. This genome's genes are matched to them by orthology.

## Ubiquinone biosynthesis, prokaryotes, chorismate (+ polyprenyl-PP) => ubiquinol (module M00117, partly present)
8. 5-Methoxy-2-methyl-3-(all-trans-polyprenyl)benzene-1,4-diol => 3-Demethylubiquinol. 5-Methoxy-2-methyl-3-(all-trans-polyprenyl)benzene-1,4-diol + Reduced acceptor + Oxygen <=> 3-Demethylubiquinol + Acceptor + H2O (R12067, EC 1.14.99.60). Catalysed by 3-demethoxyubiquinol 3-hydroxylase: L2Y96_18565; 3-demethoxyubiquinol 3-hydroxylase: coq7 (L2Y96_02760).
9. 3-Demethylubiquinol => Ubiquinol. S-Adenosyl-L-methionine + 3-Demethylubiquinol <=> S-Adenosyl-L-homocysteine + Ubiquinol (R12657, EC 2.1.1.64). Catalysed by 2-polyprenyl-6-hydroxyphenyl methylase / 3-demethylubiquinone-9 3-methyltransferase: ubiG.

## Tetrahydrofolate biosynthesis, mediated by ribA and trpF, GTP => THF (module M00840, partly present)
1. GTP => 2,5-Diamino-6-(5-phospho-D-ribosylamino)pyrimidin-4(3H)-one. Reaction R00425 (ribBA), as in step 1 of module M00125.
2. 2,5-Diamino-6-(5-phospho-D-ribosylamino)pyrimidin-4(3H)-one => Dihydroneopterin phosphate. Reaction R11072. No gene is listed for this step.
3. Dihydroneopterin phosphate => 7,8-Dihydroneopterin. Reaction R04621. No gene is listed for this step.
4. 7,8-Dihydroneopterin => 6-(Hydroxymethyl)-7,8-dihydropterin. 7,8-Dihydroneopterin <=> Glycolaldehyde + 6-(Hydroxymethyl)-7,8-dihydropterin (R03504, EC 4.1.2.25). Catalysed by 7,8-dihydroneopterin aldolase/epimerase/oxygenase: folB (L2Y96_20570).
5. 6-(Hydroxymethyl)-7,8-dihydropterin => 6-Hydroxymethyl-7,8-dihydropterin diphosphate. ATP + 6-(Hydroxymethyl)-7,8-dihydropterin <=> AMP + 6-Hydroxymethyl-7,8-dihydropterin diphosphate (R03503, EC 2.7.6.3). Catalysed by 2-amino-4-hydroxy-6-hydroxymethyldihydropteridine diphosphokinase: folK (L2Y96_14790), folK (L2Y96_20560).
6. From the product of step 4: 6-(Hydroxymethyl)-7,8-dihydropterin => Dihydropteroate. 6-(Hydroxymethyl)-7,8-dihydropterin + 4-Aminobenzoate <=> Dihydropteroate + H2O (R03066, EC 2.5.1.15). Catalysed by dihydropteroate synthase: folP (L2Y96_13240).
7. From the product of step 5: 6-Hydroxymethyl-7,8-dihydropterin diphosphate => Dihydropteroate. 6-Hydroxymethyl-7,8-dihydropterin diphosphate + 4-Aminobenzoate <=> Diphosphate + Dihydropteroate (R03067, EC 2.5.1.15). Catalysed by dihydropteroate synthase: folP.
8. Dihydropteroate => Dihydrofolate. ATP + Dihydropteroate + L-Glutamate <=> ADP + Orthophosphate + Dihydrofolate (R02237, EC 6.3.2.12, 6.3.2.17). Catalysed by dihydrofolate synthase / folylpolyglutamate synthase: folC (L2Y96_14930).
9. Dihydrofolate <=> Tetrahydrofolate. Tetrahydrofolate + NAD+ <=> Dihydrofolate + NADH + H+ (R00936, EC 1.5.1.3). Catalysed by dihydrofolate reductase: L2Y96_16075. Alternatively: Tetrahydrofolate + NADP+ <=> Dihydrofolate + NADPH + H+ (R00939, EC 1.5.1.3). Catalysed by dihydrofolate reductase: L2Y96_16075.

## NAD biosynthesis, tryptophan => quinolinate => NAD (module M00912, partly present)
1. L-Tryptophan => L-Formylkynurenine. L-Tryptophan + Oxygen <=> L-Formylkynurenine (R00678, EC 1.13.11.11). Catalysed by tryptophan 2,3-dioxygenase: L2Y96_04635.
2. L-Formylkynurenine => L-Kynurenine. Reaction R01959. No gene is listed for this step.
3. L-Kynurenine => 3-Hydroxy-L-kynurenine. L-Kynurenine + Oxygen + NADPH + H+ <=> 3-Hydroxy-L-kynurenine + NADP+ + H2O (R01960, EC 1.14.13.9). Catalysed by kynurenine 3-monooxygenase: L2Y96_09670.
4. 3-Hydroxy-L-kynurenine => 3-Hydroxyanthranilate. 3-Hydroxy-L-kynurenine + H2O <=> 3-Hydroxyanthranilate + L-Alanine (R02668, EC 3.7.1.3). Catalysed by kynureninase: kynU (L2Y96_15210).
5. 3-Hydroxyanthranilate => 2-Amino-3-carboxymuconate semialdehyde. 3-Hydroxyanthranilate + Oxygen <=> 2-Amino-3-carboxymuconate semialdehyde (R02665, EC 1.13.11.6). Catalysed by 3-hydroxyanthranilate 3,4-dioxygenase: L2Y96_11100.
6. 2-Amino-3-carboxymuconate semialdehyde => Quinolinate. Quinolinate + H2O <=> 2-Amino-3-carboxymuconate semialdehyde (R04293). Non-enzymatic.
7. Quinolinate => Nicotinate D-ribonucleotide. Nicotinate D-ribonucleotide + Diphosphate + CO2 <=> Quinolinate + 5-Phospho-alpha-D-ribose 1-diphosphate (R03348, EC 2.4.2.19). Catalysed by nicotinate-nucleotide pyrophosphorylase (carboxylating): nadC (L2Y96_06790).
8. Nicotinate D-ribonucleotide => Deamino-NAD+. ATP + Nicotinate D-ribonucleotide <=> Diphosphate + Deamino-NAD+ (R03005, EC 2.7.7.18). Catalysed by nicotinate-nucleotide adenylyltransferase: nadD (L2Y96_06185).
9. Deamino-NAD+ => NAD+. ATP + Deamino-NAD+ + Ammonia <=> AMP + Diphosphate + NAD+ (R00189, EC 6.3.1.5). Catalysed by NAD+ synthase: L2Y96_18395.

## De novo pyrimidine biosynthesis, glutamine (+ PRPP) => UMP (module M00051, partly present)
1. L-Glutamine => Carbamoyl phosphate. 2 ATP + L-Glutamine + HCO3- + H2O <=> 2 ADP + Orthophosphate + L-Glutamate + Carbamoyl phosphate (R00575, EC 6.3.5.5). Catalysed by carbamoyl-phosphate synthase large subunit: carB (L2Y96_13645); carbamoyl-phosphate synthase small subunit: carA (L2Y96_13650).
2. Carbamoyl phosphate => N-Carbamoyl-L-aspartate. Carbamoyl phosphate + L-Aspartate <=> Orthophosphate + N-Carbamoyl-L-aspartate (R01397, EC 2.1.3.2). Catalysed by aspartate carbamoyltransferase catalytic subunit: L2Y96_16440.
3. N-Carbamoyl-L-aspartate => (S)-Dihydroorotate. (S)-Dihydroorotate + H2O <=> N-Carbamoyl-L-aspartate (R01993, EC 3.5.2.3). Catalysed by dihydroorotase: L2Y96_15315.
4. (S)-Dihydroorotate => Orotate. (S)-Dihydroorotate + Quinone <=> Orotate + Hydroquinone (R01868, EC 1.3.5.2). Catalysed by dihydroorotate dehydrogenase: L2Y96_15820.
5. Orotate + 5-Phospho-alpha-D-ribose 1-diphosphate => Orotidine 5'-phosphate. Orotidine 5'-phosphate + Diphosphate <=> Orotate + 5-Phospho-alpha-D-ribose 1-diphosphate (R01870, EC 2.4.2.10). Catalysed by orotate phosphoribosyltransferase: pyrE (L2Y96_21605).
6. Orotidine 5'-phosphate => UMP. Orotidine 5'-phosphate <=> UMP + CO2 (R00965, EC 4.1.1.23). Catalysed by orotidine-5'-phosphate decarboxylase: pyrF (L2Y96_17660).

## Thiamine biosynthesis, prokaryotes, AIR (+ DXP/tyrosine) => TMP/TPP (module M00127, partly present)
1. Sulfur-carrier protein => Adenylyl-[sulfur-carrier protein]. Reaction R07459. No gene is listed for this step.
2. Adenylyl-[sulfur-carrier protein] => Thiocarboxy-[sulfur-carrier protein]. Reaction R07461. No gene is listed for this step.
3. New starting compound: L-Tyrosine => Iminoglycine. Reaction R10246. No gene is listed for this step.
4. 1-Deoxy-D-xylulose 5-phosphate + Iminoglycine + Thiocarboxy-[sulfur-carrier protein] => 2-[(2R,5Z)-2-Carboxy-4-methylthiazol-5(2H)-ylidene]ethyl phosphate. 1-Deoxy-D-xylulose 5-phosphate + Iminoglycine + Thiocarboxy-[sulfur-carrier protein] <=> 2-[(2R,5Z)-2-Carboxy-4-methylthiazol-5(2H)-ylidene]ethyl phosphate + Sulfur-carrier protein + 2 H2O (R10247, EC 2.8.1.10). Catalysed by thiazole synthase: L2Y96_03345.
5. 2-[(2R,5Z)-2-Carboxy-4-methylthiazol-5(2H)-ylidene]ethyl phosphate => 2-(2-Carboxy-4-methylthiazol-5-yl)ethyl phosphate. Reaction R09977. No gene is listed for this step.
6. New starting compound: Aminoimidazole ribotide => 4-Amino-2-methyl-5-(phosphooxymethyl)pyrimidine. Aminoimidazole ribotide + S-Adenosyl-L-methionine <=> 4-Amino-2-methyl-5-(phosphooxymethyl)pyrimidine + 5'-Deoxyadenosine + L-Methionine + Formate + CO (R03472, EC 4.1.99.17). Catalysed by phosphomethylpyrimidine synthase: thiC (L2Y96_19715).
7. 4-Amino-2-methyl-5-(phosphooxymethyl)pyrimidine => 4-Amino-5-hydroxymethyl-2-methylpyrimidine diphosphate. ATP + 4-Amino-2-methyl-5-(phosphooxymethyl)pyrimidine <=> ADP + 4-Amino-5-hydroxymethyl-2-methylpyrimidine diphosphate (R04509, EC 2.7.4.7). Catalysed by hydroxymethylpyrimidine/phosphomethylpyrimidine kinase: thiD (L2Y96_14835).
8. 4-Amino-5-hydroxymethyl-2-methylpyrimidine diphosphate + 2-(2-Carboxy-4-methylthiazol-5-yl)ethyl phosphate => Thiamin monophosphate. 4-Amino-5-hydroxymethyl-2-methylpyrimidine diphosphate + 2-(2-Carboxy-4-methylthiazol-5-yl)ethyl phosphate <=> Thiamin monophosphate + Diphosphate + CO2 (R10712, EC 2.5.1.3). Catalysed by thiamine-phosphate pyrophosphorylase: thiE (L2Y96_19615).
9. Thiamin monophosphate => Thiamin diphosphate. ATP + Thiamin monophosphate <=> ADP + Thiamin diphosphate (R00617, EC 2.7.4.16). Catalysed by thiamine-monophosphate kinase: thiL (L2Y96_17600).

## Pyridoxal phosphate biosynthesis, erythrose-4P => pyridoxal-P (module M00124, partly present)
1. D-Erythrose 4-phosphate <=> 4-Phospho-D-erythronate. Reaction R01825. No gene is listed for this step.
2. 4-Phospho-D-erythronate <=> 2-Oxo-3-hydroxy-4-phosphobutanoate. Reaction R04210. No gene is listed for this step.
3. 2-Oxo-3-hydroxy-4-phosphobutanoate <=> O-Phospho-4-hydroxy-L-threonine. O-Phospho-4-hydroxy-L-threonine + 2-Oxoglutarate <=> 2-Oxo-3-hydroxy-4-phosphobutanoate + L-Glutamate (R05085, EC 2.6.1.52). Catalysed by phosphoserine aminotransferase: serC (L2Y96_07650).
4. O-Phospho-4-hydroxy-L-threonine => 2-Amino-3-oxo-4-phosphonooxybutyrate. O-Phospho-4-hydroxy-L-threonine + NAD+ <=> 2-Amino-3-oxo-4-phosphonooxybutyrate + NADH + H+ (R05681, EC 1.1.1.262). Catalysed by 4-hydroxythreonine-4-phosphate dehydrogenase: pdxA (L2Y96_18590).
5. 2-Amino-3-oxo-4-phosphonooxybutyrate => 3-Amino-2-oxopropyl phosphate. 2-Amino-3-oxo-4-phosphonooxybutyrate <=> 3-Amino-2-oxopropyl phosphate + CO2 (R07406, EC 1.1.1.262). Catalysed by 4-hydroxythreonine-4-phosphate dehydrogenase: pdxA.
6. 3-Amino-2-oxopropyl phosphate => Pyridoxine phosphate. 3-Amino-2-oxopropyl phosphate + 1-Deoxy-D-xylulose 5-phosphate <=> Pyridoxine phosphate + Orthophosphate + 2 H2O (R05838, EC 2.6.99.2). Catalysed by pyridoxine 5-phosphate synthase: L2Y96_00050.
7. Pyridoxine phosphate => Pyridoxal phosphate. Pyridoxine phosphate + Oxygen <=> Hydrogen peroxide + Pyridoxal phosphate (R00278, EC 1.4.3.5). Catalysed by pyridoxamine 5'-phosphate oxidase: pdxH (L2Y96_06490).

## C1-unit interconversion, prokaryotes (module M00140, partly present)
1. Tetrahydrofolate => 5,10-Methylenetetrahydrofolate. 5,10-Methylenetetrahydrofolate + Glycine + H2O <=> Tetrahydrofolate + L-Serine (R00945, EC 2.1.2.1). Catalysed by glycine hydroxymethyltransferase: L2Y96_17645.
2. 5,10-Methylenetetrahydrofolate <=> 5,10-Methenyltetrahydrofolate. 5,10-Methylenetetrahydrofolate + NADP+ <=> 5,10-Methenyltetrahydrofolate + NADPH (R01220, EC 1.5.1.5). Catalysed by methylenetetrahydrofolate dehydrogenase (NADP+) / methenyltetrahydrofolate cyclohydrolase: folD (L2Y96_11025).
3. 5,10-Methenyltetrahydrofolate <=> 10-Formyltetrahydrofolate. 5,10-Methenyltetrahydrofolate + H2O <=> 10-Formyltetrahydrofolate + H+ (R01655, EC 3.5.4.9). Catalysed by methylenetetrahydrofolate dehydrogenase (NADP+) / methenyltetrahydrofolate cyclohydrolase: folD.
4. 10-Formyltetrahydrofolate => Tetrahydrofolate. Reaction R00943. No gene is listed for this step.

## Further reactions
Uroporphyrinogen III => Precorrin 2. 2 S-Adenosyl-L-methionine + Uroporphyrinogen III <=> 2 S-Adenosyl-L-homocysteine + Precorrin 2 (R03194, EC 2.1.1.107). Catalysed by uroporphyrin-III C-methyltransferase: L2Y96_02965.
Cobyrinate => Cob(II)yrinate a,c diamide. Cobyrinate + 2 L-Glutamine + 2 ATP + 2 H2O <=> Cob(II)yrinate a,c diamide + 2 L-Glutamate + 2 ADP + 2 Orthophosphate (R05815, EC 6.3.5.11). Catalysed by cobyrinic acid a,c-diamide synthase: L2Y96_20795.
1,4-Dihydroxy-2-naphthoyl-CoA => 1,4-Dihydroxy-2-naphthoate. 1,4-Dihydroxy-2-naphthoyl-CoA + H2O <=> 1,4-Dihydroxy-2-naphthoate + CoA (R07262, EC 3.1.2.28). Catalysed by 1,4-dihydroxy-2-naphthoyl-CoA hydrolase: L2Y96_02935.
Hydrogenobyrinate => Hydrogenobyrinate a,c diamide. Hydrogenobyrinate + 2 L-Glutamine + 2 ATP + 2 H2O <=> Hydrogenobyrinate a,c diamide + 2 Orthophosphate + 2 L-Glutamate + 2 ADP (R05224, EC 6.3.5.9). Catalysed by cobyrinic acid a,c-diamide synthase: L2Y96_20795.
Demethylmenaquinol => Menaquinol. Demethylmenaquinol + S-Adenosyl-L-methionine <=> Menaquinol + S-Adenosyl-L-homocysteine (R09736, EC 2.1.1.163). Catalysed by demethylmenaquinone methyltransferase / 2-methoxy-6-polyprenyl-1,4-benzoquinol methylase: ubiE.
Coproporphyrin III => Fe-coproporphyrin III. Fe-coproporphyrin III + 2 H+ <=> Coproporphyrin III + Fe2+ (R11329, EC 4.99.1.9). Catalysed by protoporphyrin/coproporphyrin ferrochelatase: hemH.
D-Glucose 1-phosphate => UDP-glucose. UTP + D-Glucose 1-phosphate <=> Diphosphate + UDP-glucose (R00289, EC 2.7.7.9). Catalysed by UTP--glucose-1-phosphate uridylyltransferase: L2Y96_08890.
UDP-glucose => UDP-glucuronate. UDP-glucose + H2O + 2 NAD+ <=> UDP-glucuronate + 2 NADH + 2 H+ (R00286, EC 1.1.1.22). Catalysed by UDPglucose 6-dehydrogenase: L2Y96_04680, L2Y96_11745.
GTP => (8S)-3',8-Cyclo-7,8-dihydroguanosine 5'-triphosphate. GTP + S-Adenosyl-L-methionine + Reduced acceptor <=> (8S)-3',8-Cyclo-7,8-dihydroguanosine 5'-triphosphate + 5'-Deoxyadenosine + L-Methionine + Acceptor (R09394, EC 4.1.99.22). Catalysed by GTP 3',8-cyclase: moaA (L2Y96_17010).
Precursor Z => Molybdopterin. Precursor Z + 2 Thiocarboxy-[sulfur-carrier protein] <=> Molybdopterin + 2 Sulfur-carrier protein (R09395, EC 2.8.1.12). Catalysed by molybdopterin synthase catalytic subunit: L2Y96_17000.
Adenylated molybdopterin => Molybdoenzyme molybdenum cofactor. Adenylated molybdopterin + Molybdate <=> Molybdoenzyme molybdenum cofactor + AMP + H2O (R09735, EC 2.10.1.1). Catalysed by molybdopterin molybdotransferase: L2Y96_03835, L2Y96_16990.
3-Aminopropanal => beta-Alanine. 3-Aminopropanal + NAD+ + H2O <=> beta-Alanine + NADH + H+ (R00904, EC 1.2.1.3). Catalysed by aldehyde dehydrogenase (NAD+): L2Y96_15630.
8-Amino-7-(carboxyamino)nonanoate => Dethiobiotin. 8-Amino-7-(carboxyamino)nonanoate + ATP <=> Dethiobiotin + ADP + Orthophosphate (R12934, EC 6.3.3.3). Catalysed by dethiobiotin synthetase: bioD.
4-Amino-4-deoxychorismate => 4-Aminobenzoate. 4-Amino-4-deoxychorismate <=> 4-Aminobenzoate + Pyruvate (R05553, EC 4.1.3.38). Catalysed by 4-amino-4-deoxychorismate lyase: pabC (L2Y96_14345).
Phylloquinone => Phylloquinol. Phylloquinone + NADH + H+ <=> Phylloquinol + NAD+ (R03816, EC 1.6.5.2). Catalysed by NAD(P)H dehydrogenase (quinone): wrbA (L2Y96_06385); NAD(P)H dehydrogenase (quinone): L2Y96_18905.
Heme => Heme O. Heme + H2O + trans,trans-Farnesyl diphosphate <=> Heme O + Diphosphate (R07411, EC 2.5.1.141). Catalysed by heme o synthase: cyoE (L2Y96_20250).
Heme O => Heme A. Heme O + H2O + 2 Acceptor <=> Heme A + 2 Reduced acceptor (R07412, EC 1.17.99.9). Catalysed by heme a synthase: L2Y96_20255.
GTP => 7,8-Dihydroneopterin 3'-triphosphate. GTP + H2O <=> 7,8-Dihydroneopterin 3'-triphosphate + Formate (R00424, EC 3.5.4.16). Catalysed by GTP cyclohydrolase IA: folE (L2Y96_20065); GTP cyclohydrolase IB: folE2 (L2Y96_15325).
7,8-Dihydroneopterin 3'-triphosphate => 6-Pyruvoyltetrahydropterin. 7,8-Dihydroneopterin 3'-triphosphate <=> 6-Pyruvoyltetrahydropterin + Triphosphate (R04286, EC 4.2.3.12). Catalysed by 6-pyruvoyltetrahydropterin/6-carboxytetrahydropterin synthase: queD (L2Y96_01390).
4-Methyl-5-(2-phosphooxyethyl)thiazole + 4-Amino-5-hydroxymethyl-2-methylpyrimidine diphosphate => Thiamin monophosphate. 4-Amino-5-hydroxymethyl-2-methylpyrimidine diphosphate + 4-Methyl-5-(2-phosphooxyethyl)thiazole <=> Diphosphate + Thiamin monophosphate (R03223, EC 2.5.1.3). Catalysed by thiamine-phosphate pyrophosphorylase: thiE.
Menaquinone => Menaquinol. Menaquinone + H+ + NADH <=> Menaquinol + NAD+ (R02964, EC 1.6.5.2). Catalysed by NAD(P)H dehydrogenase (quinone): wrbA; NAD(P)H dehydrogenase (quinone): L2Y96_18905.
NAD+ => NADP+. ATP + NAD+ <=> ADP + NADP+ (R00104, EC 2.7.1.23). Catalysed by NAD+ kinase: L2Y96_15870.
Dihydrofolate <=> Folate. Dihydrofolate + NAD+ <=> Folate + NADH + H+ (R02235, EC 1.5.1.3). Catalysed by dihydrofolate reductase: L2Y96_16075.
Folate => Tetrahydrofolate. Tetrahydrofolate + 2 NAD+ <=> Folate + 2 NADH + 2 H+ (R00937, EC 1.5.1.3). Catalysed by dihydrofolate reductase: L2Y96_16075.
Tetrahydrofolate <=> THF-L-glutamate. ATP + Tetrahydrofolate + L-Glutamate <=> ADP + Orthophosphate + THF-L-glutamate (R00942, EC 6.3.2.17). Catalysed by dihydrofolate synthase / folylpolyglutamate synthase: folC.
Folate => Tetrahydrofolate. Tetrahydrofolate + 2 NADP+ <=> Folate + 2 NADPH + 2 H+ (R00940, EC 1.5.1.3). Catalysed by dihydrofolate reductase: L2Y96_16075.
Dihydrofolate <=> Folate. Dihydrofolate + NADP+ <=> Folate + NADPH + H+ (R02236, EC 1.5.1.3). Catalysed by dihydrofolate reductase: L2Y96_16075.
UDP-glucuronate <=> UDP-D-galacturonate (R01385, EC 5.1.3.6). Catalysed by UDP-glucuronate 4-epimerase: L2Y96_15795.
4-Amino-5-hydroxymethyl-2-methylpyrimidine => 4-Amino-2-methyl-5-(phosphooxymethyl)pyrimidine. ATP + 4-Amino-5-hydroxymethyl-2-methylpyrimidine <=> ADP + 4-Amino-2-methyl-5-(phosphooxymethyl)pyrimidine (R03471, EC 2.7.1.49). Catalysed by hydroxymethylpyrimidine/phosphomethylpyrimidine kinase: thiD.
Enzyme N6-(dihydrolipoyl)lysine <=> Enzyme N6-(lipoyl)lysine. Enzyme N6-(dihydrolipoyl)lysine + NAD+ <=> Enzyme N6-(lipoyl)lysine + NADH + H+ (R07618, EC 1.8.1.4). Catalysed by dihydrolipoyl dehydrogenase: lpdA (L2Y96_14065), lpdA (L2Y96_19415).
L-Methionine => S-Adenosyl-L-methionine. Orthophosphate + Diphosphate + S-Adenosyl-L-methionine <=> ATP + L-Methionine + H2O (R00177, EC 2.5.1.6). Catalysed by S-adenosylmethionine synthetase: metK (L2Y96_03815).
Nicotinate => Nicotinate D-ribonucleotide. Nicotinate D-ribonucleotide + Diphosphate + ADP + Orthophosphate <=> Nicotinate + 5-Phospho-alpha-D-ribose 1-diphosphate + ATP + H2O + H+ (R01724, EC 6.3.4.21). Catalysed by nicotinate phosphoribosyltransferase: pncB (L2Y96_09810).
Cob(I)alamin => Cobamide coenzyme. ATP + Cob(I)alamin <=> Triphosphate + Cobamide coenzyme (R01492, EC 2.5.1.17). Catalysed by cob(I)alamin adenosyltransferase: L2Y96_18575; cob(I)alamin adenosyltransferase: cobO.
Biopterin => Tetrahydrobiopterin. Tetrahydrobiopterin + 2 NADP+ <=> Biopterin + 2 NADPH + 2 H+ (R01812, EC 1.5.1.33). Catalysed by pteridine reductase: L2Y96_20510.
3-(4-Hydroxyphenyl)pyruvate => Homogentisate. 3-(4-Hydroxyphenyl)pyruvate + Oxygen <=> Homogentisate + CO2 (R02521, EC 1.13.11.27). Catalysed by 4-hydroxyphenylpyruvate dioxygenase: hppD (L2Y96_04650).
Biopterin => 7,8-Dihydrobiopterin. 7,8-Dihydrobiopterin + NADP+ <=> Biopterin + NADPH + H+ (R12644, EC 1.5.1.33). Catalysed by pteridine reductase: L2Y96_20510.
7,8-Dihydrobiopterin => Tetrahydrobiopterin. Tetrahydrobiopterin + NADP+ <=> 7,8-Dihydrobiopterin + NADPH + H+ (R11765, EC 1.5.1.3, 1.5.1.33). Catalysed by dihydrofolate reductase: L2Y96_16075; pteridine reductase: L2Y96_20510.
THF-polyglutamate <=> THF-polyglutamate. ATP + THF-polyglutamate(n) + L-Glutamate <=> ADP + Orthophosphate + THF-polyglutamate(n+1) (R04241, EC 6.3.2.17). Catalysed by dihydrofolate synthase / folylpolyglutamate synthase: folC.

## Modules complete in this genome
Riboflavin biosynthesis, plants and bacteria, GTP => riboflavin/FMN/FAD (M00125)
Adenine ribonucleotide biosynthesis, IMP => ADP,ATP (M00049)
Pyrimidine ribonucleotide biosynthesis, UMP => UDP/UTP,CDP/CTP (M00052)
Glutathione biosynthesis, glutamate => glutathione (M00118)
Pantothenate biosynthesis, valine/L-aspartate => pantothenate (M00119)
Coenzyme A biosynthesis, pantothenate => CoA (M00120)
Heme biosynthesis, plants and bacteria, glutamate => heme (M00121)
Cobalamin biosynthesis, cobyrinate a,c-diamide => cobalamin (M00122)
Biotin biosynthesis, pimeloyl-ACP/CoA => biotin (M00123)
Lipoic acid biosynthesis, plants and bacteria, octanoyl-ACP => dihydrolipoyl-E2/H (M00881)
